Path2Models BMID000000140735: Valine, leucine and isoleucine degradation
Organism: Alicyclobacillus acidocaldarius subsp. acidocaldarius (strain ATCC 27009 / DSM 446 / 104-1A)
21 reactions and 25 genes.
The model assigns no subsystems; reactions are grouped by the KEGG pathway of their KEGG reaction, so a group may be only a fragment of its pathway. Arrows are two-way because the pipeline did not curate directions.

1. succinyl-CoA:acetoacetate CoA-transferase, EC 2.8.3.5
   acetoacetate + succinyl-CoA(5-) <-> acetoacetyl-CoA(4-) + succinate(2-)  (intracellular)
   Genes: Aaci_2059 or Aaci_2060
   KEGG R00410

2. Acetyl-CoA:acetyl-CoA C-acetyltransferase, EC 2.3.1.16, 2.3.1.9
   CoA + acetoacetyl-CoA(4-) <-> 2 acetyl-CoA(4-)  (intracellular)
   Genes: Aaci_2058
   KEGG R00238

3. (S)-3-hydroxy-3-methylglutaryl-CoA acetoacetate-lyase (acetyl-CoA-forming), EC 4.1.3.4
   acetoacetate + acetyl-CoA(4-) <-> (3S)-3-hydroxy-3-methylglutaryl-CoA(5-)  (intracellular)
   Genes: Aaci_2053
   KEGG R01360

4. acetyl-CoA:propanoyl-CoA 2-C-acetyltransferase, EC 2.3.1.16, 2.3.1.9
   CoA + 2-methylacetoacetyl-CoA(4-) <-> acetyl-CoA(4-) + propionyl-CoA(4-)  (intracellular)
   Genes: Aaci_1595
   KEGG R00927

5. (S)-Methylmalonate semialdehyde:NAD+ oxidoreductase (CoA-propanoylating), EC 1.2.1.27
   CoA + NAD(+) + (S)-methylmalonate semialdehyde <-> NADH(2-) + CO(2) + propionyl-CoA(4-)  (intracellular)
   Genes: Aaci_0442
   KEGG R00935

6. R07603, EC 1.2.4.4
   2 H(+) + (S)-3-methyl-2-oxovalerate + Thiamine diphosphate <-> CO(2) + 2-Methyl-1-hydroxybutyl-TPP  (intracellular)
   Genes: Aaci_0454
   KEGG R07603

7. R07604, EC 1.2.4.4
   H(+) + [Dihydrolipoyllysine-residue (2-methylpropanoyl)transferase] S-(2-methylbutanoyl)dihydrolipoyllysine + Thiamine diphosphate <-> 2-Methyl-1-hydroxybutyl-TPP + Enzyme N6-(lipoyl)lysine  (intracellular)
   Genes: Aaci_0454
   KEGG R07604

8. enzyme N6-(dihydrolipoyl)lysine:NAD+ oxidoreductase, EC 1.8.1.4
   H(+) + NADH(2-) + Enzyme N6-(lipoyl)lysine <-> dihydrolipoylprotein + NAD(+)  (intracellular)
   Genes: Aaci_0454 or Aaci_2143 or Aaci_2144 or Aaci_0455 or Aaci_0456 or Aaci_0457 or Aaci_0825 or Aaci_0826 or Aaci_0827 or Aaci_0902 or Aaci_0903
   KEGG R07618

9. (S)-2-methylbutanoyl-CoA:enzyme N6-(dihydrolipoyl)lysine S-(2-methylbutanoyl)transferase, EC 2.3.1.168
   dihydrolipoylprotein + 2-methylbutanoyl-CoA <-> CoA + [Dihydrolipoyllysine-residue (2-methylpropanoyl)transferase] S-(2-methylbutanoyl)dihydrolipoyllysine  (intracellular)
   Genes: Aaci_0454
   KEGG R03174

10. (3R)-beta-leucine:NAD+ oxidoreductase(deaminating), EC 1.4.1.9
   H2O + (3R)-beta-leucine zwitterion + NAD(+) <-> H(+) + NADH(2-) + NH4(+) + 3-oxo-4-methylpentanoate  (intracellular)
   Genes: Aaci_1459
   KEGG R03960

11. L-leucine:NAD+ oxidoreductase (deaminating), EC 1.4.1.9
   H(+) + NADH(2-) + NH4(+) + 4-methyl-2-oxopentanoate <-> L-leucine zwitterion + H2O + NAD(+)  (intracellular)
   Genes: Aaci_1459 or Aaci_2232
   KEGG R01088

12. L-Leucine:2-oxoglutarate aminotransferase, EC 2.6.1.42, 2.6.1.6, 2.6.1.67
   4-methyl-2-oxopentanoate + L-glutamate <-> L-leucine zwitterion + 2-oxoglutarate  (intracellular)
   Genes: Aaci_2232 or Aaci_1459
   KEGG R01090

13. L-Valine:2-oxoglutarate aminotransferase, EC 2.6.1.42, 2.6.1.6
   3-methyl-2-oxobutanoate + L-glutamate <-> L-valine zwitterion + 2-oxoglutarate  (intracellular)
   Genes: Aaci_2232 or Aaci_1459
   KEGG R01214

14. L-Isoleucine:2-oxoglutarate aminotransferase, EC 2.6.1.42, 2.6.1.67
   2-oxoglutarate + L-isoleucine zwitterion <-> (S)-3-methyl-2-oxovalerate + L-glutamate  (intracellular)
   Genes: Aaci_2232 or Aaci_1459
   KEGG R02199

15. L-Isoleucine:oxygen oxidoreductase (deaminating), EC 1.4.3.2
   H2O + L-isoleucine zwitterion + dioxygen <-> NH4(+) + hydrogen peroxide + (S)-3-methyl-2-oxovalerate  (intracellular)
   Genes: Aaci_2232
   KEGG R02197

16. L-Valine:NAD+ oxidoreductase(deaminating), EC 1.4.1.23, 1.4.1.9
   H(+) + NADH(2-) + NH4(+) + 3-methyl-2-oxobutanoate <-> L-valine zwitterion + H2O + NAD(+)  (intracellular)
   Genes: Aaci_1459 or Aaci_2232
   KEGG R01434

17. (S)-Methylmalonate semialdehyde:NAD+ oxidoreductase, EC 1.2.1.3
   H2O + NAD(+) + (S)-methylmalonate semialdehyde <-> 2 H(+) + NADH(2-) + methylmalonate(2-)  (intracellular)
   Genes: Aaci_0316 or Aaci_0749 or Aaci_1057
   KEGG R03869

18. L-3-amino-isobutanoate:2-oxoglutarate aminotransferase, EC 2.6.1.22
   2-oxoglutarate + (S)-3-aminoisobutyric acid zwitterion <-> L-glutamate + (S)-methylmalonate semialdehyde  (intracellular)
   Genes: Aaci_2081
   KEGG R04188

19. 2-methylpropanoyl-CoA:(acceptor) 2,3-oxidoreductase, EC 1.3.8.1, 1.3.8.7, 1.3.99.-, 1.3.99.12
   AH2 + methacrylyl-CoA <-> isobutyryl-CoA + an oxidized electron acceptor  (intracellular)
   Genes: Aaci_0144 or Aaci_0158
   KEGG R02661

20. (S)-2-methylbutanoyl-CoA:acceptor 2,3-oxidoreductase, EC 1.3.8.1, 1.3.8.7, 1.3.99.12, 1.3.99.2, 1.3.99.3
   AH2 + 2-methylbut-2-enoyl-CoA <-> 2-methylbutanoyl-CoA + an oxidized electron acceptor  (intracellular)
   Genes: Aaci_0144 or Aaci_0158
   KEGG R03172

21. 3-methylbutanoyl-CoA:(acceptor) 2,3-oxidoreductase, EC 1.3.8.4, 1.3.8.7, 1.3.99.10, 1.3.99.3
   H(+) + isovaleryl-CoA + FAD <-> H(+) + FADH2 + 3-methylbut-2-enoyl-CoA  (intracellular)
   Genes: Aaci_0144 or Aaci_0158
   KEGG R04095

Genes: Aaci_0454, Aaci_2143, Aaci_2144, Aaci_0455, Aaci_0456, Aaci_0457, Aaci_0825, Aaci_0826, Aaci_0827, Aaci_0902, Aaci_0903, Aaci_2058, Aaci_2053, Aaci_2059, Aaci_2060, Aaci_1459, Aaci_2232, Aaci_1595, Aaci_0316, Aaci_0749, Aaci_1057, Aaci_0442, Aaci_2081, Aaci_0144, Aaci_0158